AGORA2 Salmonella enterica subsp enterica serovar Weltevreden str 2007 60 3289 1: NAD metabolism
Organism: Salmonella enterica subsp enterica serovar Weltevreden str 2007 60 3289 1
18 reactions and 18 genes.

1. L-aspartate oxidase (ASPO1), EC 1.4.3.16
   L-aspartate + Water + O2 → Hydrogen peroxide + Ammonium + Oxaloacetate  (cytosol)
   Genes: Salmonella_enterica_subsp_enterica_serovar_Weltevreden_str_2007_60_3289_1__.RAST.CDS.3682
   MetaNetX MNXR81763

2. L-aspartate oxidase (ASPO5), EC 1.4.3.16
   L-aspartate + Fumarate → proton + Iminoaspartate + Succinate  (cytosol)

3. quinolinate synthase (QULNS), EC 4.1.99.-
   Dihydroxyacetone phosphate + Iminoaspartate → 2 Water + hydrogenphosphate + quinolinate(2-)  (cytosol)
   Genes: 936157.3.760.peg
   MetaNetX MNXR84092

4. Nicotinate-Nucleotide Diphosphorylase (Carboxylating) (NNDPR), EC 2.4.2.19
   2 proton + 5-Phospho-alpha-D-ribose 1-diphosphate + quinolinate(2-) → Carbon dioxide + Nicotinate D-ribonucleotide + Diphosphate  (cytosol)
   Genes: 936157.3.102.peg
   Rhea 12736; KEGG R03348; MetaNetX MNXR101980

5. Nicotinate-Nucleotide Adenylyltransferase (NNATr), EC 2.7.7.1, 2.7.7.18
   ATP + proton + Nicotinate D-ribonucleotide → Deamino-NAD+ + Diphosphate  (cytosol)
   Genes: 936157.3.651.peg
   Rhea 22863; KEGG R03005; MetaNetX MNXR101978

6. NAD synthase (nh3) (NADS1), EC 6.3.1.5, 6.3.5.1
   ATP + Deamino-NAD+ + Ammonium → AMP + proton + Nicotinamide adenine dinucleotide + Diphosphate  (cytosol)
   Genes: 936157.3.1950.peg
   Rhea 21191; KEGG R00189; MetaNetX MNXR101897

7. Nicotinate-nucleotide dimethylbenzimidazole phosphoribosyltransferase (NNDMBRT), EC 2.4.2.21
   5,6-Dimethylbenzimidazole + Nicotinate D-ribonucleotide → N1-(5-Phospho-alpha-D-ribosyl)-5,6-dimethylbenzimidazole + proton + Nicotinate  (cytosol)
   Genes: Salmonella_enterica_subsp_enterica_serovar_Weltevreden_str_2007_60_3289_1__.RAST.CDS.2551
   MetaNetX MNXR3837

8. NAPRTase (NAPRT), EC 2.4.2.11
   proton + Nicotinate + 5-Phospho-alpha-D-ribose 1-diphosphate → Nicotinate D-ribonucleotide + Diphosphate  (cytosol)
   Genes: Salmonella_enterica_subsp_enterica_serovar_Weltevreden_str_2007_60_3289_1__.RAST.CDS.4049
   MetaNetX MNXR101910

9. Nicotinate D-Ribonucleotide Phosphohydrolase (NT5C), EC 3.1.3.-, 3.1.3.5
   Water + Nicotinate D-ribonucleotide → Nicotinate D-ribonucleoside + hydrogenphosphate  (cytosol)
   Genes: Salmonella_enterica_subsp_enterica_serovar_Weltevreden_str_2007_60_3289_1__.RAST.CDS.216 or Salmonella_enterica_subsp_enterica_serovar_Weltevreden_str_2007_60_3289_1__.RAST.CDS.790 or Salmonella_enterica_subsp_enterica_serovar_Weltevreden_str_2007_60_3289_1__.RAST.CDS.4395
   Rhea 30938; KEGG R03346; MetaNetX MNXR102027

10. nucleotide phosphatase (NP1_r), EC 2.4.2.1
   proton + Nicotinate + alpha-D-Ribose 1-phosphate ⇌ Nicotinate D-ribonucleoside + hydrogenphosphate  (cytosol)
   Genes: Salmonella_enterica_subsp_enterica_serovar_Weltevreden_str_2007_60_3289_1__.RAST.CDS.151
   MetaNetX MNXR3856

11. L-aspartate oxidase (ASPO6), EC 1.4.3.16
   L-aspartate + O2 → Hydrogen peroxide + proton + Iminoaspartate  (cytosol)
   Genes: 936157.3.1281.peg
   MetaNetX MNXR81767

12. NAD Kinase (NADK), EC 2.7.1.23
   ATP + Nicotinamide adenine dinucleotide → ADP + proton + Nicotinamide adenine dinucleotide phosphate  (cytosol)
   Genes: Salmonella_enterica_subsp_enterica_serovar_Weltevreden_str_2007_60_3289_1__.RAST.CDS.2092
   Rhea 18632; KEGG R00104; MetaNetX MNXR101882

13. NAD kinase (dTTP) (NADK2), EC 2.7.1.23
   dTTP + Nicotinamide adenine dinucleotide → dTDP + proton + Nicotinamide adenine dinucleotide phosphate  (cytosol)
   Genes: Salmonella_enterica_subsp_enterica_serovar_Weltevreden_str_2007_60_3289_1__.RAST.CDS.2092
   MetaNetX MNXR94325

14. nicotinamide-nucleotide adenylyltransferase (NMNAT), EC 2.7.7.1, 2.7.7.18
   ATP + proton + NMN → Nicotinamide adenine dinucleotide + Diphosphate  (cytosol)
   Genes: Salmonella_enterica_subsp_enterica_serovar_Weltevreden_str_2007_60_3289_1__.RAST.CDS.158
   Rhea 21363; KEGG R00137; MetaNetX MNXR95841

15. NMN phosphatase (NMNPH), EC 3.1.3.2
   ADP + proton + NMN → ATP + N-Ribosylnicotinamide  (cytosol)
   Genes: Salmonella_enterica_subsp_enterica_serovar_Weltevreden_str_2007_60_3289_1__.RAST.CDS.158
   MetaNetX MNXR4644

16. Purine-Nucleoside Phosphorylase (PNP), EC 2.4.2.-, 2.4.2.1
   hydrogenphosphate + N-Ribosylnicotinamide ⇌ proton + Nicotinamide + alpha-D-Ribose 1-phosphate  (cytosol)
   Genes: Salmonella_enterica_subsp_enterica_serovar_Weltevreden_str_2007_60_3289_1__.RAST.CDS.151
   KEGG R02294; MetaNetX MNXR103048

17. nicotinamidase (NNAM), EC 3.5.1.19
   Water + Nicotinamide → Nicotinate + Ammonium  (cytosol)
   Genes: Salmonella_enterica_subsp_enterica_serovar_Weltevreden_str_2007_60_3289_1__.RAST.CDS.3288
   MetaNetX MNXR83458

18. NAD(P) transhydrogenase (B-specific) (THD1), EC 1.6.1.1
   Nicotinamide adenine dinucleotide + Nicotinamide adenine dinucleotide phosphate - reduced ⇌ Nicotinamide adenine dinucleotide - reduced + Nicotinamide adenine dinucleotide phosphate  (cytosol)
   Genes: Salmonella_enterica_subsp_enterica_serovar_Weltevreden_str_2007_60_3289_1__.RAST.CDS.805 or Salmonella_enterica_subsp_enterica_serovar_Weltevreden_str_2007_60_3289_1__.RAST.CDS.3099 or Salmonella_enterica_subsp_enterica_serovar_Weltevreden_str_2007_60_3289_1__.RAST.CDS.3098
   MetaNetX MNXR3771